One subsystem of output_pathwaytools_ec042 (PaulineGHG/aucomana), a genome-scale metabolic model of an organism or community that the file does not name: 6 reactions and 8 genes.

1. aspartate-semialdehyde dehydrogenase
   NADP+ + L-aspartate 4-semialdehyde + phosphate <-> L-aspartyl-4-phosphate + NADPH + H+  (cytosol)
   Genes: EC042_3700

2. bifunctional aspartokinase/homoserine dehydrogenase II]
   L-aspartate + ATP -> L-aspartyl-4-phosphate + ADP  (cytosol)
   Genes: (EC042_4314) or (EC042_4393) or (EC042_0001)

3. diaminopimelate epimerase
   L,L-diaminopimelate <-> meso-diaminopimelate  (cytosol)
   Genes: EC042_4189

4. diaminopimelate decarboxylase
   meso-diaminopimelate + H+ -> L-lysine + CO2  (cytosol)
   Genes: EC042_3036

5. dihydrodipicolinate synthase
   pyruvate + L-aspartate 4-semialdehyde -> (2S,4S)-4-hydroxy-2,3,4,5-tetrahydrodipicolinate + H2O + H+  (cytosol)
   Genes: EC042_2679

6. dihydrodipicolinate reductase
   (2S,4S)-4-hydroxy-2,3,4,5-tetrahydrodipicolinate + NAD(P)H + H+ -> (S)-2,3,4,5-tetrahydrodipicolinate + NAD(P)+ + H2O  (cytosol)
   Genes: EC042_0033

Subsystem: L-lysine biosynthesis II